# Cardiolipin Biosynthesis CL(i-12:0/a-25:0/i-15:0/i-15:0) (SMP0050908, PW051816)

Organism: Homo sapiens
Category: Disease

## Description
Cardiolipin (CL) is an important component of the inner mitochondrial membrane where it constitutes about 20% of the total lipid composition. It is essential for the optimal function of numerous enzymes that are involved in mitochondrial energy metabolism. (Wikipedia) Cardiolipin biosynthesis occurs mainly in the mitochondria, but there also exists an alternative synthesis route for CDP-diacylglycerol that takes place in the endoplasmic reticulum. This second route may supplement this pathway. All membrane-localized enzymes are coloured dark green in the image. First, dihydroxyacetone phosphate (or glycerone phosphate) from glycolysis is used by the cytosolic enzyme glycerol-3-phosphate dehydrogenase [NAD(+)] to synthesize sn-glycerol 3-phosphate. Second, the mitochondrial outer membrane enzyme glycerol-3-phosphate acyltransferase esterifies an acyl-group to the sn-1 position of sn-glycerol 3-phosphate to form 1-acyl-sn-glycerol 3-phosphate (lysophosphatidic acid or LPA). Third, the enzyme 1-acyl-sn-glycerol-3-phosphate acyltransferase converts LPA into phosphatidic acid (PA or 1,2-diacyl-sn-glycerol 3-phosphate) by esterifying an acyl-group to the sn-2 position of the glycerol backbone. PA is then transferred to the inner mitochondrial membrane to continue cardiolipin synthesis. Fourth, magnesium-dependent phosphatidate cytidylyltransferase catalyzes the conversion of PA into CDP-diacylglycerol. Fifth, CDP-diacylglycerol--glycerol-3-phosphate 3-phosphatidyltransferase synthesizes phosphatidylglycerophosphate (PGP). Sixth, phosphatidylglycerophosphatase and protein-tyrosine phosphatase dephosphorylates PGP to form phosphatidylglycerol (PG). Last, cardiolipin synthase catalyzes the synthesis of cardiolipin by transferring a phosphatidyl group from a second CDP-diacylglycerol to PG. It requires a divalent metal cation cofactor. Newly synthesized cardiolipins undergo remodeling, a process carried out by the enzyme tafazzin. A mutated tafazzin gene disrupts this post-synthetic remodeling and causes Barth syndrome (BTHS), an X-linked human disease (PMID: 16973164). BTHS patients seem to lack acyl specificity and consequently, many potential cardiolipin species can exist (PMID: 16226238).

## Proteins
Phosphatidate cytidylyltransferase 2 (CDS2, O95674); Cardiolipin synthase (CRLS1, Q9UJA2); CDP-diacylglycerol--glycerol-3-phosphate 3-phosphatidyltransferase, mitochondrial (PGS1, Q32NB8); Glycerol-3-phosphate acyltransferase 1, mitochondrial (GPAM, Q9HCL2); Glycerol-3-phosphate dehydrogenase [NAD(+)], cytoplasmic (GPD1, P21695); Phosphatidylglycerophosphatase and protein-tyrosine phosphatase 1 (PTPMT1, Q8WUK0); 1-acyl-sn-glycerol-3-phosphate acyltransferase epsilon (AGPAT5, Q9NUQ2)

## Metabolites
Anteisopentacosanoyl-CoA; CDP-DG(i-12:0/a-25:0); CDP-DG(i-15:0/i-15:0); CL(i-12:0/a-25:0/i-15:0/i-15:0); Coenzyme A; Cytidine monophosphate; Cytidine triphosphate; Dihydroxyacetone phosphate; Glycerol 3-phosphate; Hydrogen Ion; Isododecanoyl-CoA; LPA(i-12:0/0:0); NAD; NADH; PA(i-12:0/a-25:0); PG(i-12:0/a-25:0); PGP(i-12:0/a-25:0); Phosphate; Pyrophosphate; Water

## Reactions and transport
1. NADH + Dihydroxyacetone phosphate + Hydrogen Ion => NAD + Glycerol 3-phosphate; enzyme: Glycerol-3-phosphate dehydrogenase [NAD(+)], cytoplasmic (GPD1)
2. Isododecanoyl-CoA + Glycerol 3-phosphate => Coenzyme A + LPA(i-12:0/0:0); enzyme: Glycerol-3-phosphate acyltransferase 1, mitochondrial (GPAM)
3. LPA(i-12:0/0:0) + Anteisopentacosanoyl-CoA => Coenzyme A + PA(i-12:0/a-25:0); enzyme: 1-acyl-sn-glycerol-3-phosphate acyltransferase epsilon (AGPAT5)
4. PA(i-12:0/a-25:0) + Cytidine triphosphate => CDP-DG(i-12:0/a-25:0) + Pyrophosphate; enzyme: Phosphatidate cytidylyltransferase 2 (CDS2); EC 2.7.7.41
5. CDP-DG(i-12:0/a-25:0) + Glycerol 3-phosphate => Cytidine monophosphate + PGP(i-12:0/a-25:0); enzyme: CDP-diacylglycerol--glycerol-3-phosphate 3-phosphatidyltransferase, mitochondrial (PGS1); EC 2.7.8.5
6. Water + PGP(i-12:0/a-25:0) => PG(i-12:0/a-25:0) + Phosphate; enzyme: Phosphatidylglycerophosphatase and protein-tyrosine phosphatase 1 (PTPMT1)
7. PG(i-12:0/a-25:0) + CDP-DG(i-15:0/i-15:0) => Cytidine monophosphate + CL(i-12:0/a-25:0/i-15:0/i-15:0); enzyme: Cardiolipin synthase (CRLS1)

## Linked pathways
Glycolysis via Dihydroxyacetone phosphate

## References
PMID 16678169, PMID 21173190, PMID 22409430, PMID 18238778, PMID 16460752, PMID 24549054, PMID 7772607, PMID 14702039, PMID 17974005